AGORA2 Staphylococcus aureus M0340: Tetrahydrobiopterin metabolism
Organism: Staphylococcus aureus M0340
3 reactions and 2 genes.

1. 6, 7-Dihydropteridine Reductase (DHPR), EC 1.5.1.34
   6,7-dihydrobiopterin + H+ + NADH => NAD+ + 5,6,7,8-tetrahydrobiopterin  (cytosol)
   Genes: SYQ_RS05890

2. GTP Cyclohydrolase I (GTPCI), EC 3.5.4.16
   GTP + H2O => 7,8-dihydroneopterin 3-triphosphate(4-) + Formate + H+  (cytosol)
   Genes: 1157024.3.1230_2.peg

3. NADPH:6, 7-Dihydropteridine Oxidoreductase Ec:1.5.1.34 (r0398)
   6,7-dihydrobiopterin + H+ + NADPH => NADP+ + 5,6,7,8-tetrahydrobiopterin  (cytosol)
   Genes: SYQ_RS05890